S45_minglc_871_04-11-2021 (andreas-wagner-uzh/community-assembly-2022): Butanoate metabolism
Organism: an organism or community that the file does not name
6 reactions.
The model file names no subsystems; reactions are grouped by the subsystem or pathway that their identifiers have in BiGG, VMH, KEGG or MetaCyc, so a group may be only a fragment of its pathway.

1. 2-Hydroxyglutarate:(acceptor) 2-oxidoreductase
   2-Oxoglutarate + fadh2 → FAD + 2-Hydroxyglutarate  (cytosol)

2. 4-hydroxybutyryl-CoA dehydratase
   4-Hydroxybutyryl-CoA ⇌ H2O + 3-Butenoyl-CoA  (cytosol)

3. (S,S)-Butane-2,3-diol:NAD+ oxidoreductase
   NADH + H+ + ACTN → NAD + (S,S)-2,3-Butanediol  (cytosol)

4. (R)-Acetoin:NAD+ oxidoreductase
   NAD + (-)-acetoin ⇌ NADH + H+ + DTYL  (cytosol)

5. 4-Hydroxybutanoate:NAD+ oxidoreductase
   NAD + ghb ⇌ NADH + H+ + 4-Oxobutanoate  (cytosol)

6. (R)-Malate hydro-lyase
   mal-D ⇌ H2O + Maleate  (cytosol)